Terpenoid backbone biosynthesis in Secundilactobacillus paracollinoides
Subsystem of Lactobacillus paracollinoides strain TMW 1.1994 (Tjmoutinho/Lactobacillus), a genome-scale metabolic model of Secundilactobacillus paracollinoides. It holds 10 reactions and 9 genes.
The model file names no subsystems; reactions are grouped by the subsystem or pathway that their identifiers have in BiGG, VMH, KEGG or MetaCyc, so a group may be only a fragment of its pathway.

- ATP + 4--cytidine5-diphospho-2-C-methyl-D-erythritol <-> ADP + H+ + 2-phospho-4--cytidine5-diphospho-2-C-methyl-D-erythritol in the cytosol. ATP:4-(Cytidine 5'-diphospho)-2-C-methyl-D-erythritol 2-phosphotransferase (EC 2.7.1.148), encoded by 240427_._20_._peg_._487.
- ATP + Mevalonic acid <-> ADP + H+ + 5-phosphomevalonate in the cytosol. ATP:(R)-mevalonate 5-phosphotransferase (EC 2.7.1.36), encoded by 240427_._20_._peg_._1384 or 240427_._20_._peg_._2111.
- ATP + H+ + 5-phosphomevalonate <-> ADP + 5-diphosphomevalonate in the cytosol. ATP:(R)-5-phosphomevalonate phosphotransferase (EC 2.7.4.2), encoded by 240427_._20_._peg_._1386.
- ATP + 5-diphosphomevalonate -> ADP + Phosphate + CO2 + Isopentenyldiphosphate in the cytosol. ATP:(R)-5-diphosphomevalonate carboxy-lyase (adding ATP; isopentenyl-diphosphate-forming) (EC 4.1.1.33), encoded by 240427_._20_._peg_._1385.
- Isopentenyldiphosphate <-> DMAPP in the cytosol. Isopentenyl-diphosphate delta3-delta2-isomerase (EC 5.3.3.2), encoded by 240427_._20_._peg_._1387.
- Isopentenyldiphosphate + DMAPP -> PPi + H+ + Geranyldiphosphate in the cytosol. Dimethylallyl-diphosphate:isopentenyl-diphosphate (EC 2.5.1.1), encoded by 240427_._20_._peg_._1433.
- Isopentenyldiphosphate + Geranyldiphosphate -> PPi + H+ + Farnesyldiphosphate in the cytosol. Geranyl-diphosphate:isopentenyl-diphosphate geranyltrans-transferase (EC 2.5.1.10), encoded by 240427_._20_._peg_._1433 or 240427_._20_._peg_._1433.
- 8 Isopentenyldiphosphate + Farnesyldiphosphate <-> 8 PPi + 8 H+ + Bactoprenyl diphosphate in the cytosol. Undecaprenyl diphosphate synthase (EC 2.5.1.31), encoded by 240427_._20_._peg_._1031.
- 3 Isopentenyldiphosphate + Farnesyldiphosphate -> 3 PPi + 3 H+ + all-trans-Hexaprenyl diphosphate in the cytosol. (2E,6E)-farnesyl-diphosphate:isopentenyl-diphosphate farnesyltranstransferase (adding 3 isopentenyl units) (EC 2.5.1.83), no gene assigned.
- 2 NAD + CoA + Mevalonic acid <-> 2 NADH + 2 H+ + HMG-CoA in the cytosol. (R)-Mevalonate:NAD+ oxidoreductase (CoA-acetylating) (EC 1.1.1.88), encoded by 240427_._20_._peg_._477.

Genes: 240427_._20_._peg_._1387, 240427_._20_._peg_._487, 240427_._20_._peg_._1385, 240427_._20_._peg_._1384, 240427_._20_._peg_._2111, 240427_._20_._peg_._477, 240427_._20_._peg_._1433, 240427_._20_._peg_._1386, 240427_._20_._peg_._1031